iJN1463_naringenin_corrected (SBGlab/introduccion_a_FLYCOP): Porphyrin and chlorophyll metabolism
Organism: Pseudomonas putida KT2440
6 reactions and 6 genes.
The model file names no subsystems; reactions are grouped by the subsystem or pathway that their identifiers have in BiGG, VMH, KEGG or MetaCyc, so a group may be only a fragment of its pathway.

reaction | equation | compartment | EC | gene rule | PMID
Cob(I)yrinic acid a,c-diamide adenosyltransferase | ATP + Cob(I)yrinate a,c diamide + H+ => Adenosyl cobyrinate diamide + Inorganic triphosphate | cytosol | 2.5.1.17 | PP_1672 | -
Precorrin-3B C17-methyltransferase | S-Adenosyl-L-methionine + Precorrin 3B => S-Adenosyl-L-homocysteine + 3 H+ + Precorrin 4 | cytosol | 2.1.1.131 | PP_4826 | -
Precorrin-4 C11-methyltransferase | S-Adenosyl-L-methionine + Precorrin 4 => S-Adenosyl-L-homocysteine + H+ + Precorrin 5 | cytosol | 2.1.1.133 | PP_3410 | -
Precorrin-2 C20-methyltransferase | S-Adenosyl-L-methionine + Dihydrosirohydrochlorin => S-Adenosyl-L-homocysteine + H+ + Precorrin 3 A | cytosol | 2.1.1.130 | PP_4827 | -
Precorrin-6A reductase | H+ + NADPH + Precorrin 6A => NADP+ + Precorrin 6B | cytosol | 1.3.1.54 | PP_4832 | -
Precorrin-6Y C5,15-methyltransferase (decarboxylating) | 2 S-Adenosyl-L-methionine + Precorrin 6B => 2 S-Adenosyl-L-homocysteine + CO2 + 2 H+ + Precorrin 8 | cytosol | 2.1.1.132 | PP_4830 | -